Bile acid recycling in Homo sapiens
Subsystem of blankName (saracardoso/Metabolic_Models), a genome-scale metabolic model of Homo sapiens. It holds 33 reactions and 16 genes.

1. MAR01847, EC 3.1.6.2
   H2O + sulfoglycolithocholate → glycolithocholate + H+ + sulfate  (cytosol)
   Genes: STS
   Evidence: PMID 1606923, 10049998 Closed in the default model.

2. MAR01848, EC 6.2.1.7
   AMP + choloyl-CoA + PPi ⇌ ATP + cholate + CoA  (endoplasmic reticulum)
   Genes: SLC27A5 or SLC27A2
   Evidence: PMID 10749848, 10884298, 438652

3. MAR01875
   cholate [extracellular] + GSH [cytosol] + HCO3- [cytosol] ⇌ cholate [cytosol] + GSH [extracellular] + HCO3- [extracellular]
   Genes: SLC7A9 or SLCO1A2 or SLCO1B3
   Evidence: PMID 11076394, 11076396, 14579113

4. MAR01887
   chenodiol [extracellular] + HCO3- [cytosol] + S-glutathionyl-2-4-dinitrobenzene [cytosol] ⇌ chenodiol [cytosol] + HCO3- [extracellular] + S-glutathionyl-2-4-dinitrobenzene [extracellular]
   Genes: SLC7A9 or SLCO1A2 or SLCO1B3
   Evidence: PMID 11076394, 11076396, 14579113

5. MAR01853
   ATP [cytosol] + chenodiol [cytosol] + H2O [cytosol] → ADP [cytosol] + chenodiol [extracellular] + H+ [cytosol] + Pi [cytosol]
   Genes: ABCC2 or ABCC1
   Evidence: PMID 14716480, 15209530, 15297262 Closed in the default model.

6. MAR01864
   chenodiol [extracellular] + 2 Na+ [extracellular] → chenodiol [cytosol] + 2 Na+ [cytosol]
   Genes: SLC10A1 or SLC10A2
   Evidence: PMID 11076396, 11819755, 17404808, 6384004 Closed in the default model.

7. MAR01886
   chenodiol [extracellular] + glutathionyl-leukotriene C4 [cytosol] + HCO3- [cytosol] → chenodiol [cytosol] + glutathionyl-leukotriene C4 [extracellular] + HCO3- [extracellular]
   Genes: SLC7A9 or SLCO1A2 or SLCO1B3
   Evidence: PMID 11076394, 11076396, 14579113 Closed in the default model.

8. MAR01888
   chenodiol [extracellular] + HCO3- [cytosol] + S-glutathionyl-ethacrynic acid [cytosol] → chenodiol [cytosol] + HCO3- [extracellular] + S-glutathionyl-ethacrynic acid [extracellular]
   Genes: SLC7A9 or SLCO1A2 or SLCO1B3
   Evidence: PMID 11076394, 11076396, 14579113 Closed in the default model.

9. MAR01880
   cholate [extracellular] + glutathionyl-leukotriene C4 [cytosol] + HCO3- [cytosol] → cholate [cytosol] + glutathionyl-leukotriene C4 [extracellular] + HCO3- [extracellular]
   Genes: SLC7A9 or SLCO1A2 or SLCO1B3
   Evidence: PMID 11076394, 11076396, 14579113 Closed in the default model.

10. MAR01881
   cholate [extracellular] + HCO3- [cytosol] + S-glutathionyl-2-4-dinitrobenzene [cytosol] → cholate [cytosol] + HCO3- [extracellular] + S-glutathionyl-2-4-dinitrobenzene [extracellular]
   Genes: SLC7A9 or SLCO1A2 or SLCO1B3
   Evidence: PMID 11076394, 11076396, 14579113 Closed in the default model.

11. MAR01882
   cholate [extracellular] + HCO3- [cytosol] + S-glutathionyl-ethacrynic acid [cytosol] → cholate [cytosol] + HCO3- [extracellular] + S-glutathionyl-ethacrynic acid [extracellular]
   Genes: SLC7A9 or SLCO1A2 or SLCO1B3
   Evidence: PMID 11076394, 11076396, 14579113 Closed in the default model.

12. MAR01896
   ATP [cytosol] + bilirubin-bisglucuronoside [cytosol] + H2O [cytosol] → ADP [cytosol] + bilirubin-bisglucuronoside [extracellular] + H+ [cytosol] + Pi [cytosol]
   Genes: ABCC2 or ABCC1 or ABCC3
   Evidence: PMID 16983557, 16847695 Closed in the default model.

13. MAR01862
   glycocholate [extracellular] + Na+ [extracellular] → glycocholate [cytosol] + Na+ [cytosol]
   Genes: SLC10A1 or SLC10A2
   Evidence: PMID 15297262 Closed in the default model.

14. MAR01868
   ATP [cytosol] + glycocholate [cytosol] + H2O [cytosol] → ADP [cytosol] + glycocholate [extracellular] + H+ [cytosol] + Pi [cytosol]
   Genes: ABCB11 or ABCC3 or ABCC4 or SLC51A or SLC51B or ABCC11
   Evidence: PMID 12663868, 17404808, 11076396

15. MAR01863
   glycocholate [extracellular] + 2 Na+ [extracellular] → glycocholate [cytosol] + 2 Na+ [cytosol]
   Genes: SLC10A1 or SLC10A2
   Evidence: PMID 11076396, 11819755, 17404808, 6384004 Closed in the default model.

16. MAR01876
   glycocholate [extracellular] + GSH [cytosol] + HCO3- [cytosol] → glycocholate [cytosol] + GSH [extracellular] + HCO3- [extracellular]
   Genes: SLC7A9 or SLCO1A2 or SLCO1B3
   Evidence: PMID 11076394, 11076396, 14579113 Closed in the default model.

17. MAR01883
   glutathionyl-leukotriene C4 [cytosol] + glycocholate [extracellular] + HCO3- [cytosol] → glutathionyl-leukotriene C4 [extracellular] + glycocholate [cytosol] + HCO3- [extracellular]
   Genes: SLC7A9 or SLCO1A2 or SLCO1B3
   Evidence: PMID 11076394, 11076396, 14579113 Closed in the default model.

18. MAR01884
   glycocholate [extracellular] + HCO3- [cytosol] + S-glutathionyl-2-4-dinitrobenzene [cytosol] → glycocholate [cytosol] + HCO3- [extracellular] + S-glutathionyl-2-4-dinitrobenzene [extracellular]
   Genes: SLC7A9 or SLCO1A2 or SLCO1B3
   Evidence: PMID 11076394, 11076396, 14579113 Closed in the default model.

19. MAR01885
   glycocholate [extracellular] + HCO3- [cytosol] + S-glutathionyl-ethacrynic acid [cytosol] → glycocholate [cytosol] + HCO3- [extracellular] + S-glutathionyl-ethacrynic acid [extracellular]
   Genes: SLC7A9 or SLCO1A2 or SLCO1B3
   Evidence: PMID 11076394, 11076396, 14579113 Closed in the default model.

20. MAR01865
   2 Na+ [extracellular] + taurocholate [extracellular] → 2 Na+ [cytosol] + taurocholate [cytosol]
   Genes: SLC10A1 or SLC10A2
   Evidence: PMID 11076396, 11819755, 17404808, 6384004 Closed in the default model.

21. MAR01870
   ATP [cytosol] + H2O [cytosol] + taurocholate [cytosol] → ADP [cytosol] + H+ [cytosol] + Pi [cytosol] + taurocholate [extracellular]
   Genes: ABCB11 or ABCC3 or ABCC4 or SLC51A or SLC51B or ABCC11
   Evidence: PMID 12663868, 17404808, 11076396 Closed in the default model.

22. MAR01877
   GSH [cytosol] + HCO3- [cytosol] + taurocholate [extracellular] → GSH [extracellular] + HCO3- [extracellular] + taurocholate [cytosol]
   Genes: SLC7A9 or SLCO1A2 or SLCO1B3
   Evidence: PMID 11076394, 11076396, 14579113 Closed in the default model.

23. MAR01889
   glutathionyl-leukotriene C4 [cytosol] + HCO3- [cytosol] + taurocholate [extracellular] → glutathionyl-leukotriene C4 [extracellular] + HCO3- [extracellular] + taurocholate [cytosol]
   Genes: SLC7A9 or SLCO1A2 or SLCO1B3
   Evidence: PMID 11076394, 11076396, 14579113 Closed in the default model.

24. MAR01890
   HCO3- [cytosol] + S-glutathionyl-2-4-dinitrobenzene [cytosol] + taurocholate [extracellular] → HCO3- [extracellular] + S-glutathionyl-2-4-dinitrobenzene [extracellular] + taurocholate [cytosol]
   Genes: SLC7A9 or SLCO1A2 or SLCO1B3
   Evidence: PMID 11076394, 11076396, 14579113 Closed in the default model.

25. MAR01891
   HCO3- [cytosol] + S-glutathionyl-ethacrynic acid [cytosol] + taurocholate [extracellular] → HCO3- [extracellular] + S-glutathionyl-ethacrynic acid [extracellular] + taurocholate [cytosol]
   Genes: SLC7A9 or SLCO1A2 or SLCO1B3
   Evidence: PMID 11076394, 11076396, 14579113 Closed in the default model.

26. MAR01866
   2 Na+ [extracellular] + taurochenodeoxycholate [extracellular] → 2 Na+ [cytosol] + taurochenodeoxycholate [cytosol]
   Genes: SLC10A1 or SLC10A2
   Evidence: PMID 11076396, 11819755, 17404808, 6384004 Closed in the default model.

27. MAR01872
   ATP [cytosol] + H2O [cytosol] + taurochenodeoxycholate [cytosol] → ADP [cytosol] + H+ [cytosol] + Pi [cytosol] + taurochenodeoxycholate [extracellular]
   Genes: ABCB11 or ABCC1 or ABCC3 or ABCC4 or SLC51A or SLC51B
   Evidence: PMID 12663868, 17404808, 11076396 Closed in the default model.

28. MAR01879
   GSH [cytosol] + HCO3- [cytosol] + taurochenodeoxycholate [extracellular] → GSH [extracellular] + HCO3- [extracellular] + taurochenodeoxycholate [cytosol]
   Genes: SLC7A9 or SLCO1A2 or SLCO1B3
   Evidence: PMID 11076394, 11076396, 14579113 Closed in the default model.

29. MAR01892
   glutathionyl-leukotriene C4 [cytosol] + HCO3- [cytosol] + taurochenodeoxycholate [extracellular] → glutathionyl-leukotriene C4 [extracellular] + HCO3- [extracellular] + taurochenodeoxycholate [cytosol]
   Genes: SLC7A9 or SLCO1A2 or SLCO1B3
   Evidence: PMID 11076394, 11076396, 14579113 Closed in the default model.

30. MAR01893
   HCO3- [cytosol] + S-glutathionyl-2-4-dinitrobenzene [cytosol] + taurochenodeoxycholate [extracellular] → HCO3- [extracellular] + S-glutathionyl-2-4-dinitrobenzene [extracellular] + taurochenodeoxycholate [cytosol]
   Genes: SLC7A9 or SLCO1A2 or SLCO1B3
   Evidence: PMID 11076394, 11076396, 14579113 Closed in the default model.

31. MAR01894
   HCO3- [cytosol] + S-glutathionyl-ethacrynic acid [cytosol] + taurochenodeoxycholate [extracellular] → HCO3- [extracellular] + S-glutathionyl-ethacrynic acid [extracellular] + taurochenodeoxycholate [cytosol]
   Genes: SLC7A9 or SLCO1A2 or SLCO1B3
   Evidence: PMID 11076394, 11076396, 14579113 Closed in the default model.

32. MAR01867
   glycochenodeoxycholate [extracellular] + 2 Na+ [extracellular] → glycochenodeoxycholate [cytosol] + 2 Na+ [cytosol]
   Genes: SLC10A1 or SLC10A2
   Evidence: PMID 11076396, 11819755, 17404808, 6384004 Closed in the default model.

33. MAR01874
   ATP [cytosol] + glycochenodeoxycholate [cytosol] + H2O [cytosol] → ADP [cytosol] + glycochenodeoxycholate [extracellular] + H+ [cytosol] + Pi [cytosol]
   Genes: ABCB11 or ABCC3 or ABCC4 or SLC51A or SLC51B
   Evidence: PMID 12663868, 17404808, 11076396 Closed in the default model.

Genes: STS, SLC27A5, SLC27A2, ABCC2, ABCC1, SLC10A1, SLC10A2, ABCB11, ABCC3, ABCC4, SLC51A, SLC51B, ABCC11, SLC7A9, SLCO1A2, SLCO1B3